SRR9220458.asm1 (Gibbons-Lab/2021_microbiome_course_data): Secondary transporters
Organism: an organism or community that the file does not name
10 reactions and 8 genes.
The model file names no subsystems; reactions are grouped by the subsystem or pathway that their identifiers have in BiGG, VMH, KEGG or MetaCyc, so a group may be only a fragment of its pathway.

1. ABG4t2
   4-aminobenzoate-glutamate [extracellular space] + H+ [extracellular space] => 4-aminobenzoate-glutamate [cytosol] + H+ [cytosol]
   Genes: k141_567_46

2. CAt6
   Calcium [cytosol] + Sodium [extracellular space] <=> Calcium [extracellular space] + Sodium [cytosol]
   Genes: k141_72_11

3. CELBt2
   Cellobiose [extracellular space] + H+ [extracellular space] => Cellobiose [cytosol] + H+ [cytosol]
   Genes: k141_335_21

4. GALt2_3
   Beta D-Galactose [extracellular space] + H+ [extracellular space] => Beta D-Galactose [cytosol] + H+ [cytosol]
   Genes: k141_335_21

5. GLCAt2
   Alpha D-glucose [extracellular space] + H+ [extracellular space] => Alpha D-glucose [cytosol] + H+ [cytosol]
   Genes: k141_335_21

6. MALt3r
   H+ [extracellular space] + L-Malate [cytosol] => H+ [cytosol] + L-Malate [extracellular space]
   Genes: k141_289_7

7. D sorbitol transport in via proton symport (SBTt2)
   H+ [extracellular space] + D-Sorbitol [extracellular space] => H+ [cytosol] + D-Sorbitol [cytosol]
   Genes: k141_335_21 or k141_535_43

8. XANt3
   Uracil [extracellular space] + Xanthine [extracellular space] => Uracil [cytosol] + Xanthine [cytosol]
   Genes: k141_275_2

9. Major Facilitator(MFS) TCDB:2.A.18.6.3 (r1143)
   L-Aspartate [extracellular space] + Sodium [extracellular space] => L-Aspartate [cytosol] + Sodium [cytosol]
   Genes: k141_358_7

10. Major Facilitator(MFS) TCDB:2.A.1.14.6 (r2136)
   Sodium [extracellular space] + Phosphate [extracellular space] => Sodium [cytosol] + Phosphate [cytosol]
   Genes: k141_146_8

Genes: k141_567_46, k141_72_11, k141_335_21, k141_289_7, k141_535_43, k141_275_2, k141_358_7, k141_146_8